Cysteine and methionine metabolism in Bacteroidales bacterium UBA4181
Subsystem of 1950545.0 (lanl/friendlyNets), a genome-scale metabolic model of Bacteroidales bacterium UBA4181. It holds 10 reactions and 12 genes.
The model file names no subsystems; reactions are grouped by the subsystem or pathway that their identifiers have in BiGG, VMH, KEGG or MetaCyc, so a group may be only a fragment of its pathway.

1. acetyl-CoA:L-serine O-acetyltransferase, EC 2.3.1.30
   Acetyl-CoA + L-Serine → CoA + O-Acetyl-L-serine  (cytosol)
   Genes: MDA3822927.1

2. O3-acetyl-L-serine:hydrogen-sulfide 2-amino-2-carboxyethyltransferase, EC 2.5.1.47, 2.5.1.65
   H2S + O-Acetyl-L-serine → Acetate + L-Cysteine  (cytosol)
   Genes: MDA3822926.1

3. L-Cysteine hydrogen-sulfide-lyase (deaminating; pyruvate-forming), EC 4.1.99.1, 4.4.1.1, 4.4.1.28
   H2O + L-Cysteine → NH3 + Pyruvate + H+ + H2S  (cytosol)
   Genes: MDA3823041.1

4. L-Cysteine:2-oxoglutarate aminotransferase, EC 2.6.1.1, 2.6.1.3
   2-Oxoglutarate + L-Cysteine ⇌ Mercaptopyruvate + L-Glutamate  (cytosol)
   Genes: MDA3822696.1 or MDA3823045.1

5. S-methyl-5'-thioadenosine:phosphate S-methyl-5-thio-alpha-D-ribosyl-transferase, EC 2.4.2.28
   5-Methylthioadenosine + Phosphate ⇌ methylthioribose-1-phosphate + Adenine  (cytosol)
   Genes: MDA3821958.1

6. S-Adenosyl-L-homocysteine hydrolase, EC 3.3.1.1
   S-Adenosyl-homocysteine + H2O ⇌ Homocysteine + Adenosine  (cytosol)
   Genes: MDA3823393.1

7. 5-Methyltetrahydrofolate:L-homocysteine S-methyltransferase, EC 2.1.1.13
   Homocysteine + 5-Methyltetrahydrofolate ⇌ L-Methionine + Tetrahydrofolate  (cytosol)
   Genes: MDA3821575.1 or MDA3823443.1 or MDA3821531.1

8. L-methionine:oxidized-thioredoxin S-oxidoreductase, EC 1.8.4.13, 1.8.4.14
   L-Methionine + H2O + trdox ⇌ L-Methionine S-oxide + trdrd  (cytosol)
   Genes: MDA3823161.1

9. ATP:L-methionine S-adenosyltransferase, EC 2.5.1.6
   H2O + ATP + L-Methionine → Phosphate + PPi + S-Adenosyl-L-methionine + H+  (cytosol)

10. Succinyl-CoA:L-homoserine O-succinyltransferase, EC 2.3.1.46
   L-Homoserine + Succinyl-CoA → O-Succinyl-L-homoserine + CoA  (cytosol)
   Genes: MDA3824215.1